160.25 (emmamglass/PATHGENN): Glycolysis / Gluconeogenesis
Organism: Treponema pallidum
18 reactions and 15 genes.
The model file names no subsystems; reactions are grouped by the subsystem or pathway that their identifiers have in BiGG, VMH, KEGG or MetaCyc, so a group may be only a fragment of its pathway.
The model names genes by KEGG entries, such as tphg:FUT81_01730. These are probably homologs, not this organism's own genes.

- Glucose-1-phosphate <-> D-glucose-6-phosphate in the cytosol. Phosphoglucomutase (EC 5.4.2.2, 5.4.2.5), encoded by tphg:FUT81_01730 or tpa:TP_0642.
- D-glucose-6-phosphate <-> beta-D-Glucose 6-phosphate in the cytosol. Glucose-6-Phosphate Isomerase (EC 5.1.3.15, 5.3.1.9), encoded by tpa:TP_0475.
- beta-D-Glucose + ATP <-> beta-D-Glucose 6-phosphate + ADP + H+ in the cytosol. Glucokinase (EC 2.7.1.1, 2.7.1.2), encoded by tpa:TP_0505.
- beta-D-Glucose 6-phosphate <-> D-fructose-6-phosphate in the cytosol. Glucose-6-Phosphate Isomerase (EC 5.3.1.9), encoded by tpa:TP_0475.
- Ethanol + NAD <-> NADH + H+ + Acetaldehyde in the cytosol. ALCOHOL-DEHYDROG-RXN (EC 1.1.1.1, 1.1.1.71), encoded by calo:Cal7507_3911.
- ITP + Oxaloacetate -> IDP + CO2 + Phosphoenolpyruvate in the cytosol. Itp:Oxaloacetate Carboxy-Lyase (Adding Itp; Phosphoenolpyruvate-Forming) (EC 4.1.1.32), encoded by tpa:TP_0122.
- Oxaloacetate + GTP <-> GDP + CO2 + Phosphoenolpyruvate in the cytosol. Gtp:Oxaloacetate Carboxy-Lyase (Adding Gtp;Phosphoenolpyruvate-Forming) (EC 4.1.1.32), encoded by tpa:TP_0122.
- 2-Phospho-D-glycerate <-> H2O + Phosphoenolpyruvate in the cytosol. 14-3-2-protein (EC 4.2.1.11), encoded by tpa:TP_0817.
- CoA + Pyruvate + 2 Oxidizedferredoxin <-> CO2 + Acetyl-CoA + H+ + 2 Reducedferredoxin in the cytosol. pyruvate synthase (EC 1.2.7.-, 1.2.7.1), encoded by tpa:TP_0939.
- Dihydrolipoamide + Acetyl-CoA <-> S-Acetyldihydrolipoamide + CoA in the cytosol. DIHYDLIPACETRANS-RXN (EC 2.3.1.12), encoded by dsh:Dshi_0536.
- 3-Phosphoglycerate <-> 2-Phospho-D-glycerate in the cytosol. 2-Phospho-D-glycerate 2,3-phosphomutase (EC 5.4.2.1, 5.4.2.11, 5.4.2.12), encoded by tpa:TP_0168.
- ATP + 3-Phosphoglycerate <-> ADP + 1,3-Bisphospho-D-glycerate in the cytosol. 3-PGK (EC 2.7.2.3), encoded by tpas:TPSea814_000538.
- NAD + Phosphate + Glyceraldehyde3-phosphate <-> 1,3-Bisphospho-D-glycerate + NADH + H+ in the cytosol. 3-phosphoglyceraldehyde dehydrogenase (EC 1.2.1.12, 1.2.1.59), encoded by tpw:TPANIC_0844.
- ALPHA-D-GLUCOSE + ATP <-> 6-O-phosphonato-alpha-D-glucopyranose + ADP + H+ in the cytosol. ATP:alpha-D-glucose 6-phosphotransferase (EC 2.7.1.1, 2.7.1.2), encoded by tpa:TP_0505.
- 6-O-phosphonato-alpha-D-glucopyranose <-> 6-O-phosphonato-beta-D-fructofuranose in the cytosol. RXN-6182 (EC 5.3.1.9), encoded by tpa:TP_0475.
- ATP + 6-O-phosphonato-beta-D-fructofuranose <-> ADP + H+ + 1,6-di-O-phosphonato-beta-D-fructofuranose in the cytosol. 6-phosphofructokinase (EC 2.7.1.11), encoded by tpa:TP_0108.
- 1,6-di-O-phosphonato-beta-D-fructofuranose <-> Glycerone-phosphate + Glyceraldehyde3-phosphate in the cytosol. 1,6-Diphosphofructose aldolase (EC 4.1.2.13), encoded by tpa:TP_0662.
- Glyceraldehyde3-phosphate <-> Glycerone-phosphate in the cytosol. Triosephosphate Isomerase (EC 5.3.1.1), encoded by tpa:TP_0537.